bin.107 (ParkinsonLab/Chicken_microbiome): Porphyrin and chlorophyll metabolism
Organism: an organism or community that the file does not name
13 reactions.
The model file names no subsystems; reactions are grouped by the subsystem or pathway that their identifiers have in BiGG, VMH, KEGG or MetaCyc, so a group may be only a fragment of its pathway.

1. 5-aminolevulinate hydro-lyase (adding 5-aminolevulinate and cyclizing; porphobilinogen-forming), EC 4.2.1.24
   2 5-Aminolevulinate → 2 H2O + H+ + Porphobilinogen  (cytosol)

2. porphobilinogen:(4-[2-carboxyethyl]-3-[carboxymethyl]pyrrol-2-yl)methyltransferase (hydrolysing), EC 2.5.1.61, 4.3.1.8
   H2O + 4 Porphobilinogen → 4 NH3 + Hydroxymethylbilane  (cytosol)

3. Hydroxymethylbilane hydro-lyase(cyclizing), EC 4.2.1.75
   Hydroxymethylbilane ⇌ H2O + UroporphyrinogenIII  (cytosol)

4. S-Adenosyl-L-methionine:uroporphyrin-III C-methyltransferase, EC 2.1.1.107
   2 S-Adenosyl-L-methionine + UroporphyrinogenIII ⇌ H+ + 2 S-Adenosyl-homocysteine + Precorrin 2  (cytosol)

5. Uroporphyrinogen-III carboxy-lyase, EC 4.1.1.37
   4 H+ + UroporphyrinogenIII → 4 CO2 + CoproporphyrinogenIII  (cytosol)

6. coproporphyrinogen-III:S-adenosyl-L-methionine oxidoreductase(decarboxylating), EC 1.3.98.3
   2 S-Adenosyl-L-methionine + CoproporphyrinogenIII → 2 L-Methionine + 2 CO2 + ProtoporphyrinogenIX + 2 5'-Deoxyadenosine  (cytosol)

7. protoheme ferro-lyase (protoporphyrin-forming), EC 4.99.1.1
   Fe2+ + Protoporphyrin ⇌ 2 H+ + Heme  (cytosol)

8. Nicotinate-nucleotide:dimethylbenzimidazole phospho-D-ribosyltransferase, EC 2.4.2.21
   Dimethylbenzimidazole + Nicotinate ribonucleotide ⇌ H+ + Niacin + alpha-Ribazole 5'-phosphate  (cytosol)

9. alpha-ribazole 5-phosphate phosphatase, EC 3.1.3.73
   H2O + alpha-Ribazole 5'-phosphate → Phosphate + alpha-Ribazole  (cytosol)

10. Adenosylcobalamin 5'-phosphate synthase, EC 2.7.8.26
   alpha-Ribazole + Adenosylcobinamide-GDP ⇌ H+ + Calomide + GMP  (cytosol)

11. ATP:cobinamide Cobeta-adenosyltransferase, EC 2.5.1.17
   ATP + Cobinamide ⇌ Adenosyl cobinamide + Triphosphate  (cytosol)

12. Adenosyl cobinamide kinase, EC 2.7.1.156
   ATP + Adenosyl cobinamide → ADP + H+ + Adenosyl cobinamide phosphate  (cytosol)

13. Adenosyl cobinamide phosphate guanyltransferase, EC 2.7.7.62
   GTP + Adenosyl cobinamide phosphate ⇌ PPi + Adenosylcobinamide-GDP  (cytosol)